Nucleotide Salvage Pathway in Saccharomyces cerevisiae S288C
Subsystem of Results_151012_ethanol_0.25_iMM904_NADcorrected_1127_FTHFLm_YPEtoh_g_m_n_c (tlawrence3/Tasmanian-Devil), a genome-scale metabolic model of Saccharomyces cerevisiae S288C. It holds 44 reactions and 23 genes.
The model file names no subsystems; reactions are grouped by the subsystem or pathway that their identifiers have in BiGG, VMH, KEGG or MetaCyc, so a group may be only a fragment of its pathway.

- ITP ⇌ IDP in the cytosol. Adentylate kinase (ITP), encoded by ADK1 [YDR226W].
- AMP → cAMP in the cytosol. Adenylate cyclase (EC 4.6.1.1), encoded by CYR1 [YJL005W].
- cAMP → AMP in the cytosol. 3',5'-cyclic-nucleotide phosphodiesterase (EC 3.1.4.17, 3.1.4.53), encoded by PDE2 [YOR360C] or PDE1 [YGL248W].
- AMP → Adenine + alpha D Ribose 5 phosphate in the cytosol. AMP nucleosidase (EC 3.2.2.4), encoded by AMD1 [YML035C] or YBR284W or YJL070C.
- Adenine + 5 Phospho alpha D ribose 1 diphosphate → AMP in the cytosol. Adenine phosphoribosyltransferase (EC 2.4.2.7, 2.4.2.8), encoded by APT1 [YML022W] or APT2 [YDR441C].
- Adenosine ⇌ Adenine + alpha D Ribose 1 phosphate in the cytosol. Purine-nucleoside phosphorylase (Adenosine) (EC 2.4.2.1), encoded by PNP1 [YLR209C].
- Deoxyadenosine ⇌ 2 Deoxy D ribose 1 phosphate + Adenine in the cytosol. Purine-nucleoside phosphorylase (Deoxyadenosine) (EC 2.4.2.1), encoded by PNP1 [YLR209C].
- Deoxyuridine ⇌ 2 Deoxy D ribose 1 phosphate + Uracil in the cytosol. Deoxyuridine phosphorylase (EC 2.4.2.1, 2.4.2.2, 2.4.2.3), encoded by PNP1 [YLR209C].
- Deoxyguanosine ⇌ 2 Deoxy D ribose 1 phosphate + Guanine in the cytosol. Purine-nucleoside phosphorylase (Deoxyguanosine) (EC 2.4.2.1, 2.4.2.4), encoded by PNP1 [YLR209C].
- Thymidine ⇌ 2 Deoxy D ribose 1 phosphate + Thymine in the cytosol. Thymidine phosphorylase (EC 2.4.2.2, 2.4.2.4), encoded by PNP1 [YLR209C].
- Guanine → Xanthine in the cytosol. Guanine deaminase (EC 3.5.4.3), encoded by GUD1 [YDL238C].
- Xanthosine ⇌ alpha D Ribose 1 phosphate + Xanthine in the cytosol. Purine-nucleoside phosphorylase (Xanthosine) (EC 2.4.2.-, 2.4.2.1), encoded by PNP1 [YLR209C].
- Guanosine ⇌ Guanine + alpha D Ribose 1 phosphate in the cytosol. Purine-nucleoside phosphorylase (Guanosine) (EC 2.4.2.1, 2.4.2.15), encoded by PNP1 [YLR209C].
- Inosine ⇌ Hypoxanthine + alpha D Ribose 1 phosphate in the cytosol. Purine-nucleoside phosphorylase (Inosine) (EC 2.4.2.1, 2.4.2.15), encoded by PNP1 [YLR209C].
- Uridine ⇌ alpha D Ribose 1 phosphate + Uracil in the cytosol. Pyrimidine-nucleoside phosphorylase (uracil) (EC 2.4.2.2, 2.4.2.3), no gene assigned.
- 5 Phospho alpha D ribose 1 diphosphate + Xanthine → Xanthosine 5 phosphate in the cytosol. Xanthine phosphoribosyltransferase (EC 2.4.2.22, 2.4.2.8), encoded by XPT1 [YJR133W].
- Xanthosine 5 phosphate → Xanthosine in the cytosol. 5'-nucleotidase (XMP) (EC 3.1.3.5), no gene assigned.
- CMP → Cytosine + alpha D Ribose 5 phosphate in the cytosol. CMP nucleosidase (EC 3.2.2.10), no gene assigned.
- Cytosine → Uracil in the cytosol. Cytosine deaminase (EC 3.5.4.1), encoded by FCY1 [YPR062W].
- CMP → Deoxycytidine in the cytosol. 5'-nucleotidase (dCMP) (EC 3.1.3.5, 3.1.3.89), no gene assigned.
- Deoxycytidine → Deoxyuridine in the cytosol. Deoxycytidine deaminase (EC 3.5.4.5), encoded by CDD1 [YLR245C].
- Deoxyuridine → UMP in the cytosol. Deoxyuridine kinase (ATP:Deoxyuridine) (EC 2.7.1.145, 2.7.1.21), no gene assigned.
- UMP → Deoxyuridine in the cytosol. 5'-nucleotidase (dUMP) (EC 3.1.3.5, 3.1.3.89), no gene assigned.
- 5 10 Methylenetetrahydrofolate + UMP → 7 8 Dihydrofolate + dTMP in the cytosol. Thymidylate synthase (EC 2.1.1.45), encoded by CDC21 [YOR074C].
- dTMP → Thymidine in the cytosol. 5'-nucleotidase (dTMP) (EC 3.1.3.35, 3.1.3.5, 3.1.3.89), no gene assigned.
- Thymidine → dTMP in the cytosol. Thymidine kinase (ATP:thymidine) (EC 2.7.1.145, 2.7.1.21), no gene assigned.
- AMP → Deoxyadenosine in the cytosol. 5'-nucleotidase (dAMP) (EC 3.1.3.5, 3.1.3.89), no gene assigned.
- AMP → Adenosine in the cytosol. 5'-nucleotidase (AMP) (EC 3.1.3.5), no gene assigned.
- Adenosine → AMP in the cytosol. Adenosine kinase (EC 2.7.1.20, 2.7.1.74), encoded by ADO1 [YJR105W].
- Reduced_thioredoxin → Oxidized_thioredoxin in the cytosol. Ribonucleoside-diphosphate reductase (ADP) (EC 1.17.4.1), encoded by ((RNR3 [YIL066C] and RNR2 [YJL026W]) and TRX1 [YLR043C]) or ((RNR3 [YIL066C] and RNR2 [YJL026W]) and TRX2 [YGR209C]) or ((RNR1 [YER070W] and RNR2 [YJL026W]) and TRX1 [YLR043C]) or ((RNR1 [YER070W] and RNR2 [YJL026W]) and TRX2 [YGR209C]).
- Reduced_thioredoxin → Oxidized_thioredoxin in the cytosol. Ribonucleoside-diphosphate reductase (GDP) (EC 1.17.4.1), encoded by ((RNR1 [YER070W] and RNR2 [YJL026W]) and TRX1 [YLR043C]) or ((RNR1 [YER070W] and RNR2 [YJL026W]) and TRX2 [YGR209C]).
- Reduced_thioredoxin → Oxidized_thioredoxin in the cytosol. Ribonucleoside-diphosphate reductase (CDP) (EC 1.17.4.1), encoded by ((RNR1 [YER070W] and RNR2 [YJL026W]) and TRX1 [YLR043C]) or ((RNR1 [YER070W] and RNR2 [YJL026W]) and TRX2 [YGR209C]).
- Reduced_thioredoxin → Oxidized_thioredoxin in the cytosol. Ribonucleoside-diphosphate reductase (UDP) (EC 1.17.4.1), encoded by ((RNR1 [YER070W] and RNR2 [YJL026W]) and TRX1 [YLR043C]) or ((RNR1 [YER070W] and RNR2 [YJL026W]) and TRX2 [YGR209C]).
- Reduced_thioredoxin → Oxidized_thioredoxin in the cytosol. Ribonucleoside triphosphate reductase  ATP (EC 1.17.4.2), encoded by TRX1 [YLR043C] or TRX2 [YGR209C].
- Reduced_thioredoxin → Oxidized_thioredoxin in the cytosol. Ribonucleoside triphosphate reductase  GTP (EC 1.17.4.2), encoded by TRX1 [YLR043C] or TRX2 [YGR209C].
- Reduced_thioredoxin → Oxidized_thioredoxin in the cytosol. Ribonucleoside triphosphate reductase  CTP (EC 1.17.4.2), encoded by TRX2 [YGR209C] or TRX1 [YLR043C].
- Reduced_thioredoxin → Oxidized_thioredoxin in the cytosol. Ribonucleoside triphosphate reductase  UTP (EC 1.17.4.2), encoded by TRX1 [YLR043C] or TRX2 [YGR209C].
- Uridine → UMP in the cytosol. Uridine kinase  ATPUridine (EC 2.7.1.213, 2.7.1.48), encoded by URK1 [YNR012W].
- Uridine → UMP in the cytosol. Uridine kinase (GTP:Uridine) (EC 2.7.1.48), encoded by URK1 [YNR012W].
- Guanosine → GMP in the cytosol. Guanosine kinase (EC 2.7.1.73), no gene assigned.
- GMP → Deoxyguanosine in the cytosol. 5'-nucleotidase (dGMP) (EC 3.1.3.5, 3.1.3.89), no gene assigned.
- GMP → Guanosine in the cytosol. 5'-nucleotidase (GMP) (EC 3.1.3.5), no gene assigned.
- Inosine → IMP in the cytosol. Insosine kinase (EC 2.7.1.73), no gene assigned.
- IMP → Inosine in the cytosol. 5'-nucleotidase (IMP) (EC 3.1.3.5, 3.1.3.99), encoded by ISN1 [YOR155C].